Pathway: Biosynthesis of cofactors - Cyclobacterium marinum
KEGG pathway cmr01240
Organism: Cyclobacterium marinum (Prokaryotes > Bacteria > Bacteroidota > Cyclobacterium)
Derived from the reference map by orthology, which does not show that the pathway is active here.
Class: Pathway map

## Heme biosynthesis, plants and bacteria, glutamate => heme (module M00121, complete in this genome)
Step 1: L-Glutamate => L-Glutamyl-tRNA(Glu). tRNA(Glu) + L-Glutamate + ATP <=> L-Glutamyl-tRNA(Glu) + Diphosphate + AMP (R05578, EC 6.1.1.17). Catalysed by glutamyl-tRNA synthetase: Cycma_0679, Cycma_2094.
Step 2: L-Glutamyl-tRNA(Glu) => (S)-4-Amino-5-oxopentanoate. L-Glutamyl-tRNA(Glu) + NADPH + H+ <=> (S)-4-Amino-5-oxopentanoate + tRNA(Glu) + NADP+ (R04109, EC 1.2.1.70). Catalysed by glutamyl-tRNA reductase: Cycma_2536, Cycma_4627.
Step 3: (S)-4-Amino-5-oxopentanoate => 5-Aminolevulinate. 5-Aminolevulinate <=> (S)-4-Amino-5-oxopentanoate (R02272, EC 5.4.3.8). Catalysed by glutamate-1-semialdehyde 2,1-aminomutase: Cycma_0133, Cycma_0137, Cycma_0476, Cycma_1016.
Step 4: 5-Aminolevulinate => Porphobilinogen. 2 5-Aminolevulinate <=> Porphobilinogen + 2 H2O (R00036, EC 4.2.1.24). Catalysed by porphobilinogen synthase: Cycma_2667.
Step 5: Porphobilinogen => Hydroxymethylbilane. 4 Porphobilinogen + H2O <=> Hydroxymethylbilane + 4 Ammonia (R00084, EC 2.5.1.61). Catalysed by hydroxymethylbilane synthase: Cycma_0804.
Step 6: Hydroxymethylbilane => Uroporphyrinogen III. Hydroxymethylbilane <=> Uroporphyrinogen III + H2O (R03165, EC 4.2.1.75). Catalysed by uroporphyrinogen-III synthase: Cycma_1151.
Step 7: Uroporphyrinogen III => Coproporphyrinogen III. Uroporphyrinogen III <=> Coproporphyrinogen III + 4 CO2 (R03197, EC 4.1.1.37). Catalysed by uroporphyrinogen decarboxylase: Cycma_0784.
Step 8: Coproporphyrinogen III => Protoporphyrinogen IX. Coproporphyrinogen III + Oxygen <=> Protoporphyrinogen IX + 2 CO2 + 2 H2O (R03220, EC 1.3.3.3). Catalysed by coproporphyrinogen III oxidase: Cycma_0630. Alternatively: Coproporphyrinogen III + 2 S-Adenosyl-L-methionine <=> Protoporphyrinogen IX + 2 CO2 + 2 L-Methionine + 2 5'-Deoxyadenosine (R06895, EC 1.3.98.3). Catalysed by oxygen-independent coproporphyrinogen III oxidase: Cycma_2551.
Step 9: Protoporphyrinogen IX => Protoporphyrin. Protoporphyrinogen IX + 3 Acceptor <=> Protoporphyrin + 3 Reduced acceptor (R12605, EC 1.3.99.-). Catalysed by protoporphyrinogen IX oxidase: Cycma_0003.
Step 10: Protoporphyrin => Heme. Protoporphyrin + Fe2+ <=> Heme + 2 H+ (R00310, EC 4.98.1.1). Catalysed by protoporphyrin/coproporphyrin ferrochelatase: Cycma_1723.

## Tetrahydrofolate biosynthesis, GTP => THF (module M00126, complete in this genome)
Step 1: GTP => Formamidopyrimidine nucleoside triphosphate. GTP + H2O <=> Formamidopyrimidine nucleoside triphosphate (R00428, EC 3.5.4.16). Catalysed by GTP cyclohydrolase IA: Cycma_0977, Cycma_2475.
Step 2: Formamidopyrimidine nucleoside triphosphate => 2,5-Diaminopyrimidine nucleoside triphosphate. Formamidopyrimidine nucleoside triphosphate + H2O <=> 2,5-Diaminopyrimidine nucleoside triphosphate + Formate (R05046, EC 3.5.4.16). Catalysed by GTP cyclohydrolase IA: Cycma_0977, Cycma_2475.
Step 3: 2,5-Diaminopyrimidine nucleoside triphosphate <=> 2,5-Diamino-6-(5'-triphosphoryl-3',4'-trihydroxy-2'-oxopentyl)-amino-4-oxopyrimidine (R05048, EC 3.5.4.16). Catalysed by GTP cyclohydrolase IA: Cycma_0977, Cycma_2475.
Step 4: 2,5-Diamino-6-(5'-triphosphoryl-3',4'-trihydroxy-2'-oxopentyl)-amino-4-oxopyrimidine => 7,8-Dihydroneopterin 3'-triphosphate. 7,8-Dihydroneopterin 3'-triphosphate + H2O <=> 2,5-Diamino-6-(5'-triphosphoryl-3',4'-trihydroxy-2'-oxopentyl)-amino-4-oxopyrimidine (R04639, EC 3.5.4.16). Catalysed by GTP cyclohydrolase IA: Cycma_0977, Cycma_2475.
Step 5: 7,8-Dihydroneopterin 3'-triphosphate => Dihydroneopterin phosphate. Reaction R04638. No gene is listed for this step.
Step 6: Dihydroneopterin phosphate => 7,8-Dihydroneopterin. Reaction R04621. No gene is listed for this step.
* Alternative to steps 5-6: 7,8-Dihydroneopterin 3'-triphosphate => 7,8-Dihydroneopterin. 7,8-Dihydroneopterin 3'-triphosphate + 3 H2O <=> 7,8-Dihydroneopterin + 3 Orthophosphate (R04620, EC 3.1.3.1). Catalysed by alkaline phosphatase: Cycma_3807; alkaline phosphatase D: Cycma_4696, Cycma_4699, Cycma_4700.
Step 7: 7,8-Dihydroneopterin => 6-(Hydroxymethyl)-7,8-dihydropterin. 7,8-Dihydroneopterin <=> Glycolaldehyde + 6-(Hydroxymethyl)-7,8-dihydropterin (R03504, EC 4.1.2.25). Catalysed by 7,8-dihydroneopterin aldolase/epimerase/oxygenase: Cycma_2649.
Step 8: 6-(Hydroxymethyl)-7,8-dihydropterin => 6-Hydroxymethyl-7,8-dihydropterin diphosphate. ATP + 6-(Hydroxymethyl)-7,8-dihydropterin <=> AMP + 6-Hydroxymethyl-7,8-dihydropterin diphosphate (R03503, EC 2.7.6.3). Catalysed by 2-amino-4-hydroxy-6-hydroxymethyldihydropteridine diphosphokinase: Cycma_0909.
Step 9: From the product of step 7: 6-(Hydroxymethyl)-7,8-dihydropterin => Dihydropteroate. 6-(Hydroxymethyl)-7,8-dihydropterin + 4-Aminobenzoate <=> Dihydropteroate + H2O (R03066, EC 2.5.1.15). Catalysed by dihydropteroate synthase: Cycma_2526.
Step 10: From the product of step 8: 6-Hydroxymethyl-7,8-dihydropterin diphosphate => Dihydropteroate. 6-Hydroxymethyl-7,8-dihydropterin diphosphate + 4-Aminobenzoate <=> Diphosphate + Dihydropteroate (R03067, EC 2.5.1.15). Catalysed by dihydropteroate synthase: Cycma_2526.
Step 11: Dihydropteroate => Dihydrofolate. ATP + Dihydropteroate + L-Glutamate <=> ADP + Orthophosphate + Dihydrofolate (R02237, EC 6.3.2.12, 6.3.2.17). Catalysed by dihydrofolate synthase / folylpolyglutamate synthase: Cycma_4258.
Step 12: Dihydrofolate <=> Tetrahydrofolate. Tetrahydrofolate + NAD+ <=> Dihydrofolate + NADH + H+ (R00936, EC 1.5.1.3). Catalysed by dihydrofolate reductase: Cycma_3028. Alternatively: Tetrahydrofolate + NADP+ <=> Dihydrofolate + NADPH + H+ (R00939, EC 1.5.1.3). Catalysed by dihydrofolate reductase: Cycma_3028.

## Pyrimidine ribonucleotide biosynthesis, UMP => UDP/UTP,CDP/CTP (module M00052, complete in this genome)
Step 1: UMP <=> UDP. ATP + UMP <=> ADP + UDP (R00158, EC 2.7.4.22). Catalysed by uridylate kinase: Cycma_2573.
Step 2: UDP <=> UTP. ATP + UDP <=> ADP + UTP (R00156, EC 2.7.4.6). Catalysed by nucleoside-diphosphate kinase: Cycma_1672.
Step 3: UTP => CTP. ATP + UTP + Ammonia <=> ADP + Orthophosphate + CTP (R00571, EC 6.3.4.2). Catalysed by CTP synthase: Cycma_4403. Alternatively: ATP + UTP + L-Glutamine + H2O <=> ADP + Orthophosphate + CTP + L-Glutamate (R00573, EC 6.3.4.2). Catalysed by CTP synthase: Cycma_4403.
Step 4: CTP <=> CDP. ATP + CDP <=> ADP + CTP (R00570, EC 2.7.4.6). Catalysed by nucleoside-diphosphate kinase: Cycma_1672.

## Pantothenate biosynthesis, valine/L-aspartate => pantothenate (module M00119, complete in this genome)
Step 1: L-Valine <=> 3-Methyl-2-oxobutanoic acid. L-Valine + 2-Oxoglutarate <=> 3-Methyl-2-oxobutanoic acid + L-Glutamate (R01214, EC 2.6.1.42). Catalysed by branched-chain amino acid aminotransferase: Cycma_0356, Cycma_0999, Cycma_4745.
Step 2: 3-Methyl-2-oxobutanoic acid => 2-Dehydropantoate. 5,10-Methylenetetrahydrofolate + 3-Methyl-2-oxobutanoic acid + H2O <=> Tetrahydrofolate + 2-Dehydropantoate (R01226, EC 2.1.2.11). Catalysed by 3-methyl-2-oxobutanoate hydroxymethyltransferase: Cycma_1879.
Step 3: 2-Dehydropantoate => (R)-Pantoate. (R)-Pantoate + NADP+ <=> 2-Dehydropantoate + NADPH + H+ (R02472, EC 1.1.1.169). Catalysed by 2-dehydropantoate 2-reductase: Cycma_4725.
Step 4: New starting compound: L-Aspartate => beta-Alanine. L-Aspartate <=> beta-Alanine + CO2 (R00489, EC 4.1.1.11). Catalysed by aspartate 1-decarboxylase: Cycma_1310.
Step 5: (R)-Pantoate + beta-Alanine => Pantothenate. ATP + (R)-Pantoate + beta-Alanine <=> AMP + Diphosphate + Pantothenate (R02473, EC 6.3.2.1). Catalysed by pantoate--beta-alanine ligase: Cycma_1309.

## Coenzyme A biosynthesis, pantothenate => CoA (module M00120, complete in this genome)
Step 1: Pantothenate => D-4'-Phosphopantothenate. ATP + Pantothenate <=> ADP + D-4'-Phosphopantothenate (R03018, EC 2.7.1.33). Catalysed by type III pantothenate kinase: Cycma_1117, Cycma_1645.
Step 2: D-4'-Phosphopantothenate => (R)-4'-Phosphopantothenoyl-L-cysteine. CTP + D-4'-Phosphopantothenate + L-Cysteine <=> CMP + Diphosphate + (R)-4'-Phosphopantothenoyl-L-cysteine (R04231, EC 6.3.2.5). Catalysed by phosphopantothenoylcysteine decarboxylase / phosphopantothenate---cysteine ligase: Cycma_2387.
Step 3: (R)-4'-Phosphopantothenoyl-L-cysteine => Pantetheine 4'-phosphate. (R)-4'-Phosphopantothenoyl-L-cysteine <=> Pantetheine 4'-phosphate + CO2 (R03269, EC 4.1.1.36). Catalysed by phosphopantothenoylcysteine decarboxylase / phosphopantothenate---cysteine ligase: Cycma_2387.
Step 4: Pantetheine 4'-phosphate => Dephospho-CoA. ATP + Pantetheine 4'-phosphate <=> Diphosphate + Dephospho-CoA (R03035, EC 2.7.7.3). Catalysed by pantetheine-phosphate adenylyltransferase: Cycma_0955.
Step 5: Dephospho-CoA => CoA. ATP + Dephospho-CoA <=> ADP + CoA (R00130, EC 2.7.1.24). Catalysed by dephospho-CoA kinase: Cycma_2073.

## Adenine ribonucleotide biosynthesis, IMP => ADP,ATP (module M00049, complete in this genome)
Step 1: IMP => N6-(1,2-Dicarboxyethyl)-AMP. GTP + IMP + L-Aspartate <=> GDP + Orthophosphate + N6-(1,2-Dicarboxyethyl)-AMP (R01135, EC 6.3.4.4). Catalysed by adenylosuccinate synthase: Cycma_2853.
Step 2: N6-(1,2-Dicarboxyethyl)-AMP => AMP. N6-(1,2-Dicarboxyethyl)-AMP <=> Fumarate + AMP (R01083, EC 4.3.2.2). Catalysed by adenylosuccinate lyase: Cycma_0756.
Step 3: AMP => ADP. ATP + AMP <=> 2 ADP (R00127, EC 2.7.4.3). Catalysed by adenylate kinase: Cycma_1070.
Step 4: ADP => ATP. ATP + NDP <=> ADP + Nucleoside triphosphate (R00331, EC 2.7.4.6). Catalysed by nucleoside-diphosphate kinase: Cycma_1672.

## Lipoic acid biosynthesis, plants and bacteria, octanoyl-ACP => dihydrolipoyl-E2/H (module M00881, complete in this genome)
Step 1: Octanoyl-[acp] => [Lipoyl-carrier protein E2]-N6-octanoyl-L-lysine. Octanoyl-[acp] + Lipoyl-carrier protein E2 <=> [Lipoyl-carrier protein E2]-N6-octanoyl-L-lysine + Acyl-carrier protein (R12427, EC 2.3.1.181). Catalysed by lipoyl(octanoyl) transferase: Cycma_2156.
Step 2: [Lipoyl-carrier protein E2]-N6-octanoyl-L-lysine => Enzyme N6-(dihydrolipoyl)lysine. [Lipoyl-carrier protein E2]-N6-octanoyl-L-lysine + [Fe-S] cluster scaffold protein carrying a [4Fe-4S]2+ cluster + 2 S-Adenosyl-L-methionine + 2 Reduced [2Fe-2S] ferredoxin + 8 H+ <=> Enzyme N6-(dihydrolipoyl)lysine + [Fe-S] cluster scaffold protein + 2 Hydrogen sulfide + 4 Fe2+ + 2 L-Methionine + 2 5'-Deoxyadenosine + 2 Oxidized [2Fe-2S] ferredoxin (R12423, EC 2.8.1.8). Catalysed by lipoyl synthase: Cycma_1081.
Step 3: From the substrate of step 1: Octanoyl-[acp] => [Glycine cleavage system H]-N6-octanoyl-L-lysine. Octanoyl-[acp] + Glycine cleavage system H <=> [Glycine cleavage system H]-N6-octanoyl-L-lysine + Acyl-carrier protein (R12428, EC 2.3.1.181). Catalysed by lipoyl(octanoyl) transferase: Cycma_2156.
Step 4: [Glycine cleavage system H]-N6-octanoyl-L-lysine => Dihydrolipoylprotein. [Glycine cleavage system H]-N6-octanoyl-L-lysine + [Fe-S] cluster scaffold protein carrying a [4Fe-4S]2+ cluster + 2 S-Adenosyl-L-methionine + 2 Reduced [2Fe-2S] ferredoxin + 8 H+ <=> Dihydrolipoylprotein + [Fe-S] cluster scaffold protein + 2 Hydrogen sulfide + 4 Fe2+ + 2 L-Methionine + 2 5'-Deoxyadenosine + 2 Oxidized [2Fe-2S] ferredoxin (R12424, EC 2.8.1.8). Catalysed by lipoyl synthase: Cycma_1081.

## Riboflavin biosynthesis, plants and bacteria, GTP => riboflavin/FMN/FAD (module M00125, partly present)
Step 1: GTP => 2,5-Diamino-6-(5-phospho-D-ribosylamino)pyrimidin-4(3H)-one. GTP + 4 H2O <=> Formate + 2,5-Diamino-6-(5-phospho-D-ribosylamino)pyrimidin-4(3H)-one + 2 Orthophosphate (R00425, EC 3.5.4.25). Catalysed by 3,4-dihydroxy 2-butanone 4-phosphate synthase / GTP cyclohydrolase II: Cycma_3462.
Step 2: 2,5-Diamino-6-(5-phospho-D-ribosylamino)pyrimidin-4(3H)-one => 5-Amino-6-(5'-phosphoribosylamino)uracil. 2,5-Diamino-6-(5-phospho-D-ribosylamino)pyrimidin-4(3H)-one + H2O <=> 5-Amino-6-(5'-phosphoribosylamino)uracil + Ammonia (R03459, EC 3.5.4.26). Catalysed by diaminohydroxyphosphoribosylaminopyrimidine deaminase / 5-amino-6-(5-phosphoribosylamino)uracil reductase: Cycma_1477.
Step 3: 5-Amino-6-(5'-phosphoribosylamino)uracil => 5-Amino-6-(5'-phospho-D-ribitylamino)uracil. 5-Amino-6-(5'-phospho-D-ribitylamino)uracil + NADP+ <=> 5-Amino-6-(5'-phosphoribosylamino)uracil + NADPH + H+ (R03458, EC 1.1.1.193). Catalysed by diaminohydroxyphosphoribosylaminopyrimidine deaminase / 5-amino-6-(5-phosphoribosylamino)uracil reductase: Cycma_1477.
Step 4: 5-Amino-6-(5'-phospho-D-ribitylamino)uracil => 5-Amino-6-(1-D-ribitylamino)uracil. Reaction R07280. No gene is listed for this step.
Step 5: New starting compound: D-Ribulose 5-phosphate => L-3,4-Dihydroxybutan-2-one 4-phosphate. D-Ribulose 5-phosphate <=> L-3,4-Dihydroxybutan-2-one 4-phosphate + Formate (R07281, EC 4.1.99.12). Catalysed by 3,4-dihydroxy 2-butanone 4-phosphate synthase / GTP cyclohydrolase II: Cycma_3462.
Step 6: 5-Amino-6-(1-D-ribitylamino)uracil + L-3,4-Dihydroxybutan-2-one 4-phosphate => 6,7-Dimethyl-8-(D-ribityl)lumazine. 5-Amino-6-(1-D-ribitylamino)uracil + L-3,4-Dihydroxybutan-2-one 4-phosphate <=> 6,7-Dimethyl-8-(D-ribityl)lumazine + 2 H2O + Orthophosphate (R04457, EC 2.5.1.78). Catalysed by 6,7-dimethyl-8-ribityllumazine synthase: Cycma_1128.
Step 7: 6,7-Dimethyl-8-(D-ribityl)lumazine => Riboflavin. 2 6,7-Dimethyl-8-(D-ribityl)lumazine <=> Riboflavin + 5-Amino-6-(1-D-ribitylamino)uracil (R00066, EC 2.5.1.9). Catalysed by riboflavin synthase: Cycma_0632.
Step 8: Riboflavin => FMN. ATP + Riboflavin <=> ADP + FMN (R00549, EC 2.7.1.26). Catalysed by riboflavin kinase / FMN adenylyltransferase: Cycma_4871.
Step 9: FMN => FAD. ATP + FMN <=> Diphosphate + FAD (R00161, EC 2.7.7.2). Catalysed by riboflavin kinase / FMN adenylyltransferase: Cycma_4871.

## Pimeloyl-ACP biosynthesis, BioC-BioH pathway, malonyl-ACP => pimeloyl-ACP (module M00572, partly present)
Step 1: Malonyl-[acyl-carrier protein] => Malonyl-[acp] methyl ester. Reaction R09543. No gene is listed for this step.
Step 2: Malonyl-[acp] methyl ester => 3-Ketoglutaryl-[acp] methyl ester. Malonyl-[acp] methyl ester + Malonyl-[acyl-carrier protein] <=> 3-Ketoglutaryl-[acp] methyl ester + CO2 + Acyl-carrier protein (R10115, EC 2.3.1.179). Catalysed by 3-oxoacyl-[acyl-carrier-protein] synthase II: Cycma_0536.
Step 3: 3-Ketoglutaryl-[acp] methyl ester => 3-Hydroxyglutaryl-[acp] methyl ester. 3-Ketoglutaryl-[acp] methyl ester + NADPH + H+ <=> 3-Hydroxyglutaryl-[acp] methyl ester + NADP+ (R10116, EC 1.1.1.100). Catalysed by 3-oxoacyl-[acyl-carrier protein] reductase: Cycma_1227, Cycma_3204, Cycma_3228.
Step 4: 3-Hydroxyglutaryl-[acp] methyl ester => Enoylglutaryl-[acp] methyl ester. 3-Hydroxyglutaryl-[acp] methyl ester <=> Enoylglutaryl-[acp] methyl ester + H2O (R10117, EC 4.2.1.59). Catalysed by 3-hydroxyacyl-[acyl-carrier-protein] dehydratase: Cycma_4919.
Step 5: Enoylglutaryl-[acp] methyl ester => Glutaryl-[acp] methyl ester. Enoylglutaryl-[acp] methyl ester + NADPH + H+ <=> Glutaryl-[acp] methyl ester + NADP+ (R10118, EC 1.3.1.10). Catalysed by enoyl-[acyl-carrier protein] reductase I: Cycma_2384.
Step 6: Glutaryl-[acp] methyl ester => 3-Ketopimeloyl-[acp] methyl ester. Glutaryl-[acp] methyl ester + Malonyl-[acyl-carrier protein] <=> 3-Ketopimeloyl-[acp] methyl ester + CO2 + Acyl-carrier protein (R10119, EC 2.3.1.179). Catalysed by 3-oxoacyl-[acyl-carrier-protein] synthase II: Cycma_0536.
Step 7: 3-Ketopimeloyl-[acp] methyl ester => 3-Hydroxypimeloyl-[acp] methyl ester. 3-Ketopimeloyl-[acp] methyl ester + NADPH + H+ <=> 3-Hydroxypimeloyl-[acp] methyl ester + NADP+ (R10120, EC 1.1.1.100). Catalysed by 3-oxoacyl-[acyl-carrier protein] reductase: Cycma_1227, Cycma_3204, Cycma_3228.
Step 8: 3-Hydroxypimeloyl-[acp] methyl ester => Enoylpimeloyl-[acp] methyl ester. 3-Hydroxypimeloyl-[acp] methyl ester <=> Enoylpimeloyl-[acp] methyl ester + H2O (R10121, EC 4.2.1.59). Catalysed by 3-hydroxyacyl-[acyl-carrier-protein] dehydratase: Cycma_4919.
Step 9: Enoylpimeloyl-[acp] methyl ester => Pimeloyl-[acyl-carrier protein] methyl ester. Enoylpimeloyl-[acp] methyl ester + NADPH + H+ <=> Pimeloyl-[acyl-carrier protein] methyl ester + NADP+ (R10122, EC 1.3.1.10). Catalysed by enoyl-[acyl-carrier protein] reductase I: Cycma_2384.
Step 10: Pimeloyl-[acyl-carrier protein] methyl ester => Pimeloyl-[acyl-carrier protein]. Reaction R09725. No gene is listed for this step.

## Menaquinone biosynthesis, chorismate (+ polyprenyl-PP) => menaquinol (module M00116, partly present)
Step 1: Chorismate <=> Isochorismate. Reaction R01717. No gene is listed for this step.
Step 2: Isochorismate => 2-Succinyl-5-enolpyruvyl-6-hydroxy-3-cyclohexene-1-carboxylate. Isochorismate + 2-Oxoglutarate <=> 2-Succinyl-5-enolpyruvyl-6-hydroxy-3-cyclohexene-1-carboxylate + CO2 (R08165, EC 2.2.1.9). Catalysed by 2-succinyl-5-enolpyruvyl-6-hydroxy-3-cyclohexene-1-carboxylate synthase: Cycma_3170.
Step 3: 2-Succinyl-5-enolpyruvyl-6-hydroxy-3-cyclohexene-1-carboxylate => (1R,6R)-6-Hydroxy-2-succinylcyclohexa-2,4-diene-1-carboxylate. Reaction R08166. No gene is listed for this step.
Step 4: (1R,6R)-6-Hydroxy-2-succinylcyclohexa-2,4-diene-1-carboxylate => 2-Succinylbenzoate. 2-Succinylbenzoate + H2O <=> (1R,6R)-6-Hydroxy-2-succinylcyclohexa-2,4-diene-1-carboxylate (R04031, EC 4.2.1.113). Catalysed by o-succinylbenzoate synthase: Cycma_4899.
Step 5: 2-Succinylbenzoate => 2-Succinylbenzoyl-CoA. ATP + 2-Succinylbenzoate + CoA <=> AMP + Diphosphate + 2-Succinylbenzoyl-CoA (R04030, EC 6.2.1.26). Catalysed by o-succinylbenzoate---CoA ligase: Cycma_4987.
Step 6: 2-Succinylbenzoyl-CoA => 1,4-Dihydroxy-2-naphthoyl-CoA. 2-Succinylbenzoyl-CoA <=> 1,4-Dihydroxy-2-naphthoyl-CoA + H2O (R07263, EC 4.1.3.36). Catalysed by naphthoate synthase: Cycma_4988.
Step 7: 1,4-Dihydroxy-2-naphthoyl-CoA => 1,4-Dihydroxy-2-naphthoate. 1,4-Dihydroxy-2-naphthoyl-CoA + H2O <=> 1,4-Dihydroxy-2-naphthoate + CoA (R07262, EC 3.1.2.28). Catalysed by 1,4-dihydroxy-2-naphthoyl-CoA hydrolase: Cycma_3172.
Step 8: 1,4-Dihydroxy-2-naphthoate + all-trans-Polyprenyl diphosphate => Demethylmenaquinol. all-trans-Polyprenyl diphosphate + 1,4-Dihydroxy-2-naphthoate <=> Demethylmenaquinol + Diphosphate + CO2 (R10757, EC 2.5.1.74). Catalysed by 1,4-dihydroxy-2-naphthoate polyprenyltransferase: Cycma_4624.
Step 9: Demethylmenaquinol => Menaquinol. Demethylmenaquinol + S-Adenosyl-L-methionine <=> Menaquinol + S-Adenosyl-L-homocysteine (R09736, EC 2.1.1.163). Catalysed by demethylmenaquinone methyltransferase / 2-methoxy-6-polyprenyl-1,4-benzoquinol methylase: Cycma_1822.

## Siroheme biosynthesis, glutamyl-tRNA => siroheme (module M00846, partly present)
Step 1: L-Glutamyl-tRNA(Glu) => (S)-4-Amino-5-oxopentanoate. Reaction R04109 (Cycma_2536, Cycma_4627), as in step 2 of module M00121.
Step 2: (S)-4-Amino-5-oxopentanoate => 5-Aminolevulinate. Reaction R02272 (Cycma_0133, Cycma_0137, Cycma_0476, Cycma_1016), as in step 3 of module M00121.
Step 3: 5-Aminolevulinate => Porphobilinogen. Reaction R00036 (Cycma_2667), as in step 4 of module M00121.
Step 4: Porphobilinogen => Hydroxymethylbilane. Reaction R00084 (Cycma_0804), as in step 5 of module M00121.
Step 5: Hydroxymethylbilane => Uroporphyrinogen III. Reaction R03165 (Cycma_1151), as in step 6 of module M00121.
Step 6: Uroporphyrinogen III => Precorrin 2. 2 S-Adenosyl-L-methionine + Uroporphyrinogen III <=> 2 S-Adenosyl-L-homocysteine + Precorrin 2 (R03194, EC 2.1.1.107). Catalysed by uroporphyrin-III C-methyltransferase: Cycma_1050, Cycma_3745.
Step 7: Precorrin 2 => Sirohydrochlorin. Precorrin 2 + NAD+ <=> Sirohydrochlorin + NADH + H+ (R03947, EC 1.3.1.76). Catalysed by precorrin-2 dehydrogenase: Cycma_1049.
Step 8: Sirohydrochlorin => Siroheme. Reaction R02864. No gene is listed for this step.

## NAD biosynthesis, tryptophan => quinolinate => NAD (module M00912, partly present)
Step 1: L-Tryptophan => L-Formylkynurenine. L-Tryptophan + Oxygen <=> L-Formylkynurenine (R00678, EC 1.13.11.11). Catalysed by tryptophan 2,3-dioxygenase: Cycma_4980.
Step 2: L-Formylkynurenine => L-Kynurenine. Reaction R01959. No gene is listed for this step.
Step 3: L-Kynurenine => 3-Hydroxy-L-kynurenine. L-Kynurenine + Oxygen + NADPH + H+ <=> 3-Hydroxy-L-kynurenine + NADP+ + H2O (R01960, EC 1.14.13.9). Catalysed by kynurenine 3-monooxygenase: Cycma_1686.
Step 4: 3-Hydroxy-L-kynurenine => 3-Hydroxyanthranilate. 3-Hydroxy-L-kynurenine + H2O <=> 3-Hydroxyanthranilate + L-Alanine (R02668, EC 3.7.1.3). Catalysed by kynureninase: Cycma_1685.
Step 5: 3-Hydroxyanthranilate => 2-Amino-3-carboxymuconate semialdehyde. 3-Hydroxyanthranilate + Oxygen <=> 2-Amino-3-carboxymuconate semialdehyde (R02665, EC 1.13.11.6). Catalysed by 3-hydroxyanthranilate 3,4-dioxygenase: Cycma_1684.
Step 6: 2-Amino-3-carboxymuconate semialdehyde => Quinolinate. Quinolinate + H2O <=> 2-Amino-3-carboxymuconate semialdehyde (R04293). Non-enzymatic.
Step 7: Quinolinate => Nicotinate D-ribonucleotide. Nicotinate D-ribonucleotide + Diphosphate + CO2 <=> Quinolinate + 5-Phospho-alpha-D-ribose 1-diphosphate (R03348, EC 2.4.2.19). Catalysed by nicotinate-nucleotide pyrophosphorylase (carboxylating): Cycma_1124.
Step 8: Nicotinate D-ribonucleotide => Deamino-NAD+. ATP + Nicotinate D-ribonucleotide <=> Diphosphate + Deamino-NAD+ (R03005, EC 2.7.7.18). Catalysed by nicotinate-nucleotide adenylyltransferase: Cycma_2566.
Step 9: Deamino-NAD+ => NAD+. ATP + Deamino-NAD+ + L-Glutamine + H2O <=> AMP + Diphosphate + NAD+ + L-Glutamate (R00257, EC 6.3.5.1). Catalysed by NAD+ synthase (glutamine-hydrolysing): Cycma_0538.

## De novo pyrimidine biosynthesis, glutamine (+ PRPP) => UMP (module M00051, partly present)
Step 1: L-Glutamine => Carbamoyl phosphate. 2 ATP + L-Glutamine + HCO3- + H2O <=> 2 ADP + Orthophosphate + L-Glutamate + Carbamoyl phosphate (R00575, EC 6.3.5.5). Catalysed by carbamoyl-phosphate synthase large subunit: Cycma_1498, Cycma_2809; carbamoyl-phosphate synthase small subunit: Cycma_2618.
Step 2: Carbamoyl phosphate => N-Carbamoyl-L-aspartate. Carbamoyl phosphate + L-Aspartate <=> Orthophosphate + N-Carbamoyl-L-aspartate (R01397, EC 2.1.3.2). Catalysed by aspartate carbamoyltransferase catalytic subunit: Cycma_2819.
Step 3: N-Carbamoyl-L-aspartate => (S)-Dihydroorotate. (S)-Dihydroorotate + H2O <=> N-Carbamoyl-L-aspartate (R01993, EC 3.5.2.3). Catalysed by dihydroorotase: Cycma_1012, Cycma_1033, Cycma_1977, Cycma_1978, Cycma_2044, Cycma_2047, Cycma_3070.
Step 4: (S)-Dihydroorotate => Orotate. (S)-Dihydroorotate + Quinone <=> Orotate + Hydroquinone (R01868, EC 1.3.5.2). Catalysed by dihydroorotate dehydrogenase: Cycma_2019.
Step 5: Orotate + 5-Phospho-alpha-D-ribose 1-diphosphate => Orotidine 5'-phosphate. Orotidine 5'-phosphate + Diphosphate <=> Orotate + 5-Phospho-alpha-D-ribose 1-diphosphate (R01870, EC 2.4.2.10). Catalysed by orotate phosphoribosyltransferase: Cycma_0957.
Step 6: Orotidine 5'-phosphate => UMP. Orotidine 5'-phosphate <=> UMP + CO2 (R00965, EC 4.1.1.23). Catalysed by orotidine-5'-phosphate decarboxylase: Cycma_2016.

## Molybdenum cofactor biosynthesis, GTP => molybdenum cofactor (module M00880, partly present)
Step 1: GTP => (8S)-3',8-Cyclo-7,8-dihydroguanosine 5'-triphosphate. GTP + S-Adenosyl-L-methionine + Reduced acceptor <=> (8S)-3',8-Cyclo-7,8-dihydroguanosine 5'-triphosphate + 5'-Deoxyadenosine + L-Methionine + Acceptor (R09394, EC 4.1.99.22). Catalysed by GTP 3',8-cyclase: Cycma_4122.
Step 2: (8S)-3',8-Cyclo-7,8-dihydroguanosine 5'-triphosphate => Precursor Z. (8S)-3',8-Cyclo-7,8-dihydroguanosine 5'-triphosphate + H2O <=> Precursor Z + Diphosphate (R11372, EC 4.6.1.17). Catalysed by cyclic pyranopterin monophosphate synthase: Cycma_4794.
Step 3: Precursor Z => Molybdopterin. Precursor Z + 2 Thiocarboxy-[sulfur-carrier protein] <=> Molybdopterin + 2 Sulfur-carrier protein (R09395, EC 2.8.1.12). Catalysed by molybdopterin synthase catalytic subunit: Cycma_4123.
Step 4: Molybdopterin => Adenylated molybdopterin. Reaction R09726. No gene is listed for this step.
Step 5: Adenylated molybdopterin => Molybdoenzyme molybdenum cofactor. Adenylated molybdopterin + Molybdate <=> Molybdoenzyme molybdenum cofactor + AMP + H2O (R09735, EC 2.10.1.1). Catalysed by molybdopterin molybdotransferase: Cycma_4121.

## C1-unit interconversion, prokaryotes (module M00140, partly present)
Step 1: Tetrahydrofolate => 5,10-Methylenetetrahydrofolate. 5,10-Methylenetetrahydrofolate + Glycine + H2O <=> Tetrahydrofolate + L-Serine (R00945, EC 2.1.2.1). Catalysed by glycine hydroxymethyltransferase: Cycma_1102.
Step 2: 5,10-Methylenetetrahydrofolate <=> 5,10-Methenyltetrahydrofolate. 5,10-Methylenetetrahydrofolate + NADP+ <=> 5,10-Methenyltetrahydrofolate + NADPH (R01220, EC 1.5.1.5). Catalysed by methylenetetrahydrofolate dehydrogenase (NADP+) / methenyltetrahydrofolate cyclohydrolase: Cycma_2835.
Step 3: 5,10-Methenyltetrahydrofolate <=> 10-Formyltetrahydrofolate. 5,10-Methenyltetrahydrofolate + H2O <=> 10-Formyltetrahydrofolate + H+ (R01655, EC 3.5.4.9). Catalysed by methylenetetrahydrofolate dehydrogenase (NADP+) / methenyltetrahydrofolate cyclohydrolase: Cycma_2835.
Step 4: 10-Formyltetrahydrofolate => Tetrahydrofolate. Reaction R00943. No gene is listed for this step.

## Further reactions
* Hydrogenobyrinate a,c diamide => Cob(II)yrinate a,c diamide. Hydrogenobyrinate a,c diamide + Cobalt ion + ATP + H2O <=> Cob(II)yrinate a,c diamide + Orthophosphate + ADP + H+ (R05227, EC 6.6.1.2). Catalysed by cobaltochelatase CobN: Cycma_4218.
* 4-Amino-5-hydroxymethyl-2-methylpyrimidine diphosphate + 2-(2-Carboxy-4-methylthiazol-5-yl)ethyl phosphate => Thiamin monophosphate. 4-Amino-5-hydroxymethyl-2-methylpyrimidine diphosphate + 2-(2-Carboxy-4-methylthiazol-5-yl)ethyl phosphate <=> Thiamin monophosphate + Diphosphate + CO2 (R10712, EC 2.5.1.3). Catalysed by thiamine-phosphate pyrophosphorylase: Cycma_3586.
* Thiamin monophosphate => Thiamin diphosphate. ATP + Thiamin monophosphate <=> ADP + Thiamin diphosphate (R00617, EC 2.7.4.16). Catalysed by thiamine-monophosphate kinase: Cycma_2783.
* 2-Methoxy-6-all-trans-polyprenyl-1,4-benzoquinol => 5-Methoxy-2-methyl-3-(all-trans-polyprenyl)benzene-1,4-diol. S-Adenosyl-L-methionine + 2-Methoxy-6-all-trans-polyprenyl-1,4-benzoquinol <=> S-Adenosyl-L-homocysteine + 5-Methoxy-2-methyl-3-(all-trans-polyprenyl)benzene-1,4-diol (R09737, EC 2.1.1.201). Catalysed by demethylmenaquinone methyltransferase / 2-methoxy-6-polyprenyl-1,4-benzoquinol methylase: Cycma_1822.
* Cob(II)yrinate a,c diamide => Adenosyl cobyrinate a,c diamide. 2 ATP + 2 Cob(II)yrinate a,c diamide + [Reduced NADPH---hemoprotein reductase] <=> 2 Triphosphate + 2 Adenosyl cobyrinate a,c diamide + [Oxidized NADPH---hemoprotein reductase] (R12184, EC 2.5.1.17). Catalysed by cob(I)alamin adenosyltransferase: Cycma_1000.
* Coproporphyrin III => Fe-coproporphyrin III. Fe-coproporphyrin III + 2 H+ <=> Coproporphyrin III + Fe2+ (R11329, EC 4.99.1.9). Catalysed by protoporphyrin/coproporphyrin ferrochelatase: Cycma_1723.
* Glycine => Iminoglycine. Glycine + Oxygen <=> Iminoglycine + Hydrogen peroxide (R07463, EC 1.4.3.19). Catalysed by glycine oxidase: Cycma_0481.
* UDP-glucose => UDP-glucuronate. UDP-glucose + H2O + 2 NAD+ <=> UDP-glucuronate + 2 NADH + 2 H+ (R00286, EC 1.1.1.22). Catalysed by UDPglucose 6-dehydrogenase: Cycma_5090.
* D-Glucuronate => L-Gulonate. L-Gulonate + NADP+ <=> D-Glucuronate + NADPH + H+ (R01481, EC 1.1.1.2). Catalysed by alcohol dehydrogenase (NADP+): Cycma_3528, Cycma_3529.
* L-Gulonate => L-Gulono-1,4-lactone. L-Gulono-1,4-lactone + H2O <=> L-Gulonate (R02933, EC 3.1.1.17). Catalysed by gluconolactonase: Cycma_1154, Cycma_1988, Cycma_2443, Cycma_3932, Cycma_4038.
* 2-Oxo-3-hydroxy-4-phosphobutanoate <=> O-Phospho-4-hydroxy-L-threonine. O-Phospho-4-hydroxy-L-threonine + 2-Oxoglutarate <=> 2-Oxo-3-hydroxy-4-phosphobutanoate + L-Glutamate (R05085, EC 2.6.1.52). Catalysed by phosphoserine aminotransferase: Cycma_1739.
* 3-Amino-2-oxopropyl phosphate => Pyridoxine phosphate. 3-Amino-2-oxopropyl phosphate + 1-Deoxy-D-xylulose 5-phosphate <=> Pyridoxine phosphate + Orthophosphate + 2 H2O (R05838, EC 2.6.99.2). Catalysed by pyridoxine 5-phosphate synthase: Cycma_1846.
* Pyridoxine phosphate => Pyridoxal phosphate. Pyridoxine phosphate + Oxygen <=> Hydrogen peroxide + Pyridoxal phosphate (R00278, EC 1.4.3.5). Catalysed by pyridoxamine 5'-phosphate oxidase: Cycma_1833, Cycma_3137.
* Thiamin monophosphate => Thiamine. Thiamin monophosphate + H2O <=> Thiamine + Orthophosphate (R02135, EC 3.1.3.1). Catalysed by alkaline phosphatase: Cycma_3807.
* Pimeloyl-[acyl-carrier protein] => 8-Amino-7-oxononanoate. Pimeloyl-[acyl-carrier protein] + L-Alanine <=> 8-Amino-7-oxononanoate + Acyl-carrier protein + CO2 (R10124, EC 2.3.1.47). Catalysed by 8-amino-7-oxononanoate synthase: Cycma_2084.
* Pimeloyl-CoA => 8-Amino-7-oxononanoate. Pimeloyl-CoA + L-Alanine <=> 8-Amino-7-oxononanoate + CoA + CO2 (R03210, EC 2.3.1.47). Catalysed by 8-amino-7-oxononanoate synthase: Cycma_2084.
* Phosphoenolpyruvate => (2R)-O-Phospho-3-sulfolactate. (2R)-O-Phospho-3-sulfolactate <=> Sulfite + Phosphoenolpyruvate (R07476, EC 4.4.1.19). Catalysed by phosphosulfolactate synthase: Cycma_1455.
* (2R)-O-Phospho-3-sulfolactate => (2R)-3-Sulfolactate. (2R)-O-Phospho-3-sulfolactate + H2O <=> (2R)-3-Sulfolactate + Orthophosphate (R05789, EC 3.1.3.71). Catalysed by 2-phosphosulfolactate phosphatase: Cycma_2777.
* 3-Aminopropanal => beta-Alanine. 3-Aminopropanal + NAD+ + H2O <=> beta-Alanine + NADH + H+ (R00904, EC 1.2.1.3). Catalysed by aldehyde dehydrogenase (NAD+): Cycma_0478.
* Chorismate => 4-Amino-4-deoxychorismate. Chorismate + L-Glutamine <=> 4-Amino-4-deoxychorismate + L-Glutamate (R01716, EC 2.6.1.85). Catalysed by para-aminobenzoate synthetase component I: Cycma_3055.
* 4-Amino-4-deoxychorismate => 4-Aminobenzoate. 4-Amino-4-deoxychorismate <=> 4-Aminobenzoate + Pyruvate (R05553, EC 4.1.3.38). Catalysed by 4-amino-4-deoxychorismate lyase: Cycma_4913.
* Phylloquinone => Phylloquinol. Phylloquinone + NADH + H+ <=> Phylloquinol + NAD+ (R03816, EC 1.6.5.2). Catalysed by NAD(P)H dehydrogenase (quinone): Cycma_0041, Cycma_2251.
* Heme => Heme O. Heme + H2O + trans,trans-Farnesyl diphosphate <=> Heme O + Diphosphate (R07411, EC 2.5.1.141). Catalysed by heme o synthase: Cycma_2290.
* Heme O => Heme A. Heme O + H2O + 2 Acceptor <=> Heme A + 2 Reduced acceptor (R07412, EC 1.17.99.9). Catalysed by heme a synthase: Cycma_2289.
* GTP => 7,8-Dihydroneopterin 3'-triphosphate. GTP + H2O <=> 7,8-Dihydroneopterin 3'-triphosphate + Formate (R00424, EC 3.5.4.16). Catalysed by GTP cyclohydrolase IA: Cycma_0977, Cycma_2475.
* 7,8-Dihydroneopterin 3'-triphosphate => 6-Pyruvoyltetrahydropterin. 7,8-Dihydroneopterin 3'-triphosphate <=> 6-Pyruvoyltetrahydropterin + Triphosphate (R04286, EC 4.2.3.12). Catalysed by 6-pyruvoyltetrahydropterin/6-carboxytetrahydropterin synthase: Cycma_0976, Cycma_2845.
* 4-Methyl-5-(2-phosphooxyethyl)thiazole + 4-Amino-5-hydroxymethyl-2-methylpyrimidine diphosphate => Thiamin monophosphate. 4-Amino-5-hydroxymethyl-2-methylpyrimidine diphosphate + 4-Methyl-5-(2-phosphooxyethyl)thiazole <=> Diphosphate + Thiamin monophosphate (R03223, EC 2.5.1.3). Catalysed by thiamine-phosphate pyrophosphorylase: Cycma_3586.
* Menaquinone => Menaquinol. Menaquinone + H+ + NADH <=> Menaquinol + NAD+ (R02964, EC 1.6.5.2). Catalysed by NAD(P)H dehydrogenase (quinone): Cycma_0041, Cycma_2251.
* NAD+ => NADP+. ATP + NAD+ <=> ADP + NADP+ (R00104, EC 2.7.1.23). Catalysed by NAD+ kinase: Cycma_1851.
* Dihydrofolate <=> Folate. Dihydrofolate + NAD+ <=> Folate + NADH + H+ (R02235, EC 1.5.1.3). Catalysed by dihydrofolate reductase: Cycma_3028.
* Folate => Tetrahydrofolate. Tetrahydrofolate + 2 NAD+ <=> Folate + 2 NADH + 2 H+ (R00937, EC 1.5.1.3). Catalysed by dihydrofolate reductase: Cycma_3028.
* Tetrahydrofolate <=> THF-L-glutamate. ATP + Tetrahydrofolate + L-Glutamate <=> ADP + Orthophosphate + THF-L-glutamate (R00942, EC 6.3.2.17). Catalysed by dihydrofolate synthase / folylpolyglutamate synthase: Cycma_4258.
* Folate => Tetrahydrofolate. Tetrahydrofolate + 2 NADP+ <=> Folate + 2 NADPH + 2 H+ (R00940, EC 1.5.1.3). Catalysed by dihydrofolate reductase: Cycma_3028.
* Dihydrofolate <=> Folate. Dihydrofolate + NADP+ <=> Folate + NADPH + H+ (R02236, EC 1.5.1.3). Catalysed by dihydrofolate reductase: Cycma_3028.
* UDP-glucuronate <=> UDP-D-galacturonate (R01385, EC 5.1.3.6). Catalysed by UDP-glucuronate 4-epimerase: Cycma_3085.
* Enzyme N6-(dihydrolipoyl)lysine <=> Enzyme N6-(lipoyl)lysine. Enzyme N6-(dihydrolipoyl)lysine + NAD+ <=> Enzyme N6-(lipoyl)lysine + NADH + H+ (R07618, EC 1.8.1.4). Catalysed by dihydrolipoyl dehydrogenase: Cycma_2502, Cycma_3205.
* L-Methionine => S-Adenosyl-L-methionine. Orthophosphate + Diphosphate + S-Adenosyl-L-methionine <=> ATP + L-Methionine + H2O (R00177, EC 2.5.1.6). Catalysed by S-adenosylmethionine synthetase: Cycma_1513.
* Nicotinamide => Nicotinate. Nicotinamide + H2O <=> Nicotinate + Ammonia (R01268, EC 3.5.1.19). Catalysed by nicotinamidase/pyrazinamidase: Cycma_4885.
* Nicotinate => Nicotinate D-ribonucleotide. Nicotinate D-ribonucleotide + Diphosphate + ADP + Orthophosphate <=> Nicotinate + 5-Phospho-alpha-D-ribose 1-diphosphate + ATP + H2O + H+ (R01724, EC 6.3.4.21). Catalysed by nicotinate phosphoribosyltransferase: Cycma_4886.
* Cob(I)alamin => Cobamide coenzyme. ATP + Cob(I)alamin <=> Triphosphate + Cobamide coenzyme (R01492, EC 2.5.1.17). Catalysed by cob(I)alamin adenosyltransferase: Cycma_1000.
* L-Cysteine => [Enzyme]-S-sulfanylcysteine. [Enzyme]-cysteine + L-Cysteine <=> [Enzyme]-S-sulfanylcysteine + L-Alanine (R07460, EC 2.8.1.7). Catalysed by cysteine desulfurase: Cycma_1089, Cycma_4795.
* 7,8-Dihydrobiopterin => Tetrahydrobiopterin. Tetrahydrobiopterin + NADP+ <=> 7,8-Dihydrobiopterin + NADPH + H+ (R11765, EC 1.5.1.3). Catalysed by dihydrofolate reductase: Cycma_3028.
* THF-polyglutamate <=> THF-polyglutamate. ATP + THF-polyglutamate(n) + L-Glutamate <=> ADP + Orthophosphate + THF-polyglutamate(n+1) (R04241, EC 6.3.2.17). Catalysed by dihydrofolate synthase / folylpolyglutamate synthase: Cycma_4258.

## Modules complete in this genome
* Tetrahydrofolate biosynthesis, GTP => THF (M00126)
* Adenine ribonucleotide biosynthesis, IMP => ADP,ATP (M00049)
* Pyrimidine ribonucleotide biosynthesis, UMP => UDP/UTP,CDP/CTP (M00052)
* Pantothenate biosynthesis, valine/L-aspartate => pantothenate (M00119)
* Coenzyme A biosynthesis, pantothenate => CoA (M00120)
* Heme biosynthesis, plants and bacteria, glutamate => heme (M00121)
* Lipoic acid biosynthesis, plants and bacteria, octanoyl-ACP => dihydrolipoyl-E2/H (M00881)
